(R)- and (S)-3-hydroxybutanoate biosynthesis (engineered) in Lachnobacterium bovis NK4B19
Subsystem of Lachnobacterium_bovis_NK4B19_[LacbovNK4B19_FD]-draft (thh32/MiMiC2), a genome-scale metabolic model of Lachnobacterium bovis NK4B19. It holds 21 reactions and 2 genes.

- 2 Acetyl-CoA <-> CoA + Acetoacetyl-CoA in the cytosol. Acetyl-CoA:acetyl-CoA C-acetyltransferase (EC 2.3.1.16, 2.3.1.9), encoded by scaffold00006_21647_20463.
- NAD + (S)-3-Hydroxybutyryl-CoA <-> H+ + NADH + Acetoacetyl-CoA in the cytosol. (S)-3-Hydroxybutanoyl-CoA:NAD+ oxidoreductase (EC 1.1.1.35), encoded by scaffold00006_20334_19495.
- Acetyl-CoA + Butyryl-CoA <-> CoA + 3-Oxohexanoyl-CoA in the cytosol. butanoyl-CoA:acetyl-CoA C-butanoyltransferase (EC 2.3.1.16), encoded by scaffold00006_21647_20463.
- NAD + (S)-Hydroxyhexanoyl-CoA <-> H+ + NADH + 3-Oxohexanoyl-CoA in the cytosol. (S)-Hydroxyhexanoyl-CoA:NAD+ oxidoreductase (EC 1.1.1.35), encoded by scaffold00006_20334_19495.
- NAD + (S)-3-Hydroxyhexadecanoyl-CoA <-> H+ + NADH + 3-Oxopalmitoyl-CoA in the cytosol. (S)-3-Hydroxyhexadecanoyl-CoA:NAD+ oxidoreductase (EC 1.1.1.35), encoded by scaffold00006_20334_19495.
- NAD + (S)-3-Hydroxydodecanoyl-CoA <-> H+ + NADH + 3-Oxododecanoyl-CoA in the cytosol. (S)-3-Hydroxydodecanoyl-CoA:NAD+ oxidoreductase (EC 1.1.1.35), encoded by scaffold00006_20334_19495.
- NAD + (S)-Hydroxydecanoyl-CoA <-> H+ + NADH + 3-Oxodecanoyl-CoA in the cytosol. (S)-Hydroxydecanoyl-CoA:NAD+ oxidoreductase (EC 1.1.1.35), encoded by scaffold00006_20334_19495.
- NAD + (S)-Hydroxyoctanoyl-CoA <-> H+ + NADH + 3-Oxooctanoyl-CoA in the cytosol. (S)-Hydroxyoctanoyl-CoA:NAD+ oxidoreductase (EC 1.1.1.35), encoded by scaffold00006_20334_19495.
- NAD + 3alpha,7alpha,24-Trihydroxy-5beta-cholestanoyl-CoA <-> H+ + NADH + 3alpha,7alpha-Dihydroxy-5beta-24-oxocholestanoyl-CoA in the cytosol. 3alpha,7alpha,24-trihydroxy-5beta-cholestanoyl-CoA:NAD+ oxidoreductase (EC 1.1.1.35), encoded by scaffold00006_20334_19495.
- NAD + 3alpha,7alpha,12alpha,24-Tetrahydroxy-5beta-cholestanoyl-CoA <-> H+ + NADH + 3alpha,7alpha,12alpha-Trihydroxy-5beta-24-oxocholestanoyl-CoA in the cytosol. 3alpha,7alpha,12alpha,24-tetrahydroxy-5beta-cholestanoyl-CoA:NAD+ oxidoreductase (EC 1.1.1.35), encoded by scaffold00006_20334_19495.
- NAD + (24R,25R)-3alpha,7alpha,12alpha,24-Tetrahydroxy-5beta-cholestan-26- oyl-CoA <-> H+ + NADH + 3alpha,7alpha,12alpha-Trihydroxy-5beta-24-oxocholestanoyl-CoA in the cytosol. 3alpha,7alpha,12alpha,24-tetrahydroxy-5beta-cholestanoyl-CoA:NAD+ oxidoreductase (EC 1.1.1.35), encoded by scaffold00006_20334_19495.
- NAD + (Hydroxymethylphenyl)succinyl-CoA <-> H+ + NADH + Benzoylsuccinyl-CoA in the cytosol. (3S)-3-Hydroxyacyl-CoA:NAD+ oxidoreductase (EC 1.1.1.35), encoded by scaffold00006_20334_19495.
- H+ + NADH + 3-Oxoadipyl-CoA -> NAD + (3S)-3-Hydroxyadipyl-CoA in the cytosol. (S)-3-hydroxyacyl-CoA:NAD+ oxidoreductase (EC 1.1.1.157), encoded by scaffold00006_20334_19495.
- NAD + (S)-3-Hydroxyacyl-CoA <-> H+ + NADH + 3-Oxoacyl-CoA in the cytosol. (3S)-3-Hydroxyacyl-CoA:NAD+ oxidoreductase (EC 1.1.1.35), encoded by scaffold00006_20334_19495.
- H+ + NADH + 3-Oxotetradecanoyl-CoA -> NAD + (S)-3-Hydroxytetradecanoyl-CoA in the cytosol. (S)-3-Hydroxytetradecanoyl-CoA:NAD+ oxidoreductase (EC 1.1.1.35), encoded by scaffold00006_20334_19495.
- NAD + 3-Hydroxy-OPC8-CoA <-> H+ + NADH + 3-Oxo-OPC8-CoA in the cytosol. rxn07680 (EC 1.1.1.35), encoded by scaffold00006_20334_19495.
- NAD + 3-Hydroxy-OPC6-CoA <-> H+ + NADH + 3-Oxo-OPC6-CoA in the cytosol. rxn07684 (EC 1.1.1.35), encoded by scaffold00006_20334_19495.
- NAD + 3-Hydroxy-OPC4-CoA <-> H+ + NADH + 3-Oxo-OPC4-CoA in the cytosol. rxn07688 (EC 1.1.1.35), encoded by scaffold00006_20334_19495.
- NAD + 3-Hydroxy-5-methylhex-4-enoyl-CoA <-> H+ + NADH + 5-Methyl-3-oxo-4-hexenoyl-CoA in the cytosol. 3-hydroxy-5-methylhex-4-enoyl-CoA:NAD+ oxidoreductase (EC 1.1.1.35), encoded by scaffold00006_20334_19495.
- NAD + (S)-3-Hydroxyoctadecanoyl-CoA -> H+ + NADH + 3-Oxostearoyl-CoA in the cytosol. 3-hydroxyacyl-CoA dehydrogenase (3-oxooctadecanoyl-CoA) (EC 1.1.1.35), encoded by scaffold00006_20334_19495.
- NAD + (2R)-3-hydroxy-2-methylpropanoate <-> H+ + NADH + (2S)-2-methyl-3-oxopropanoate in the cytosol. 3-Hydroxy-2-methylpropanoate:NAD+ oxidoreductase (EC 1.1.1.35), encoded by scaffold00006_20334_19495.